SRR9220104.asm1 (Gibbons-Lab/2021_microbiome_course_data): One carbon pool by folate
Organism: an organism or community that the file does not name
3 reactions and 5 genes.
The model file names no subsystems; reactions are grouped by the subsystem or pathway that their identifiers have in BiGG, VMH, KEGG or MetaCyc, so a group may be only a fragment of its pathway.

1. Dihydrofolate reductase (NAD+) (DHFR2i), EC 1.5.1.3
   7,8-Dihydrofolate + H+ + Nicotinamide adenine dinucleotide - reduced => Nicotinamide adenine dinucleotide + 5,6,7,8-Tetrahydrofolate  (cytosol)
   Genes: k141_251_200 or k141_536_83

2. Glycine cleavage complex (GCCb), EC 2.1.2.10
   S Aminomethyldihydrolipoylprotein CH6NS2X + 5,6,7,8-Tetrahydrofolate => Dihydrolipolprotein H2S2X + 5,10-Methylenetetrahydrofolate + Ammonium  (cytosol)
   Genes: k141_605_7 or (k141_605_6 and k141_605_7)

3. FGFT_1
   N1-(5-Phospho-D-ribosyl)glycinamide + H2O + 5,10-Methenyltetrahydrofolate => N2-Formyl-N1-(5-phospho-D-ribosyl)glycinamide + 2 H+ + 5,6,7,8-Tetrahydrofolate  (cytosol)
   Genes: k141_510_89